inosine-5'-phosphate biosynthesis I in an organism or community that the file does not name
Subsystem of BPE_RA8 (Devlin-Moyer/macaw), a genome-scale metabolic model of an organism or community that the file does not name. It holds 4 reactions and 3 genes.

1. phosphoribosylaminoimidazole-succinocarboxamide synthase;phosphoribosylamidoimidazole-succinocarboxamide synthetase (SAICARSYN-RXN), EC 6.3.2.6
   ATP + L-aspartate + 5-amino-1-(5-phospho-D-ribosyl)imidazole-4-carboxylate → ADP + 5'-phosphoribosyl-4-(N-succinocarboxamide)-5-aminoimidazole + H+ + phosphate  (system)
   Genes: BP1521

2. 5'-phosphoribosyl-4-(N-succinocarboxamide)-5-aminoimidazole lyase;adenylosuccinate lyase;SAICAR lyase (AICARSYN-RXN), EC 4.3.2.2
   5'-phosphoribosyl-4-(N-succinocarboxamide)-5-aminoimidazole ⇌ 5-amino-1-(5-phospho-D-ribosyl)imidazole-4-carboxamide + fumarate  (system)
   Genes: BP2890

3. phosphoribosylaminoimidazolecarboxamide formyltransferase;aminoimidazole carboxamide ribonucleotide formyltransferase;AICAR transformylase (AICARTRANSFORM-RXN), EC 2.1.2.3
   5-amino-1-(5-phospho-D-ribosyl)imidazole-4-carboxamide + FORMYL-THF-GLU-N ⇌ 5-formamido-1-(5-phospho-D-ribosyl)-imidazole-4-carboxamide + H4PteGlun  (system)
   Genes: BP3416

4. IMP cyclohydrolase;inosine monophosphate cyclohydrolase (IMPCYCLOHYDROLASE-RXN), EC 3.5.4.10
   IMP + H2O ⇌ 5-formamido-1-(5-phospho-D-ribosyl)-imidazole-4-carboxamide  (system)
   Genes: BP3416